CL_bin_17_pep (JianfengLiu1/Biohydrogen_GEMs_iMeta): genome-scale metabolic model of an organism or community that the file does not name
File CL_bin_17_pep.xml in the GitHub repository JianfengLiu1/Biohydrogen_GEMs_iMeta.

The model has 1042 reactions, 717 metabolites and 331 genes. Metabolites by compartment: cytosol 516, extracellular space 126, periplasm 75.
The model file names no subsystems; reactions are grouped by the subsystem or pathway that their identifiers have in BiGG, VMH, KEGG or MetaCyc, so a group may be only a fragment of its pathway.

Subsystems (reactions, genes):
- Reactions with no subsystem: 135, 7
- Transport: 69, 38
- Nucleotide Salvage Pathway: 68, 26
- Alternate Carbon Metabolism: 55, 32
- Cofactor and Prosthetic Group Biosynthesis: 51, 32
- Glycerophospholipid metabolism: 42, 5
- Transport, Inner Membrane: 39, 16
- Nucleotide Metabolism: 31, 11
- Transport, Outer Membrane Porin: 28, 0
- Cell Envelope Biosynthesis: 24, 12
- Glycolysis / Gluconeogenesis: 22, 22
- Transport, extracellular: 21, 6
- Purine and Pyrimidine Biosynthesis: 20, 17
- Methionine Metabolism: 20, 15
- Pyrimidine metabolism: 20, 6
- Amino Acid Metabolism: 19, 5
- Membrane Lipid Metabolism: 18, 9
- Murein Recycling: 17, 3
- Valine, leucine, and isoleucine metabolism: 16, 12
- Butanoate metabolism: 14, 8
- Pentose phosphate pathway: 14, 14
- Threonine and Lysine Metabolism: 13, 8
- Tyrosine, Tryptophan, and Phenylalanine Metabolism: 12, 13
- Arginine and proline metabolism: 11, 12
- ATP-driven transport: 11, 6
- Purine metabolism: 10, 4
- Folate Metabolism: 10, 7
- Glycine and Serine Metabolism: 9, 11
- Pyruvate metabolism: 9, 13
- Inorganic Ion Transport and Metabolism: 9, 3
- Murein Biosynthesis: 8, 3
- Metabolite Repair: 8, 1
- Transport of unknown mechanism: 7, 0
- Alanine and Aspartate Metabolism: 6, 11
- Exchange and demand reactions: 6, 0
- Amino acids and related molecules: 6, 4
- Oxidative Phosphorylation: 6, 3
- Glutamate metabolism: 6, 6
- D-Arginine and D-ornithine metabolism: 5, 6
- Secondary transporters: 5, 3
- Cysteine Metabolism: 5, 8
- Fructose and mannose metabolism: 5, 3
- Stickland Reaction: 5, 5
- Citric Acid Cycle: 4, 7
- Fatty acid synthesis: 4, 4
- Purine metabolism (De novo): 3, 3
- Cofactor and Prosthetic Group Metabolism: 3, 1
- Galactose metabolism: 3, 2
- Folate biosynthesis: 3, 1
- Glycerolipid metabolism: 3, 2
- Valine, leucine and isoleucine degradation: 3, 4
- Terpenoid backbone biosynthesis: 3, 3
- Central Metabolism: 3, 1
- Alternate Carbon: 2, 1
- Alternate Carbon, Ascorbate and Aldarate Metabolism: 2, 0
- Lipids: 2, 4
- Selenoamino acid metabolism: 2, 1
- Nucleotides and nucleic acids: 2, 2
- Nucleotides: 2, 1
- Histidine metabolism: 2, 1
- Ubiquinone and other terpenoid-quinone biosynthesis: 2, 0
- Phenylalanine, tyrosine and tryptophan biosynthesis: 2, 2
- Aromatic Compound degradation: 2, 0
- Transport, Outer Membrane: 2, 0
- NAD Metabolism: 2, 2
- Polyprenyl Metabolism: 2, 1
- Pyrimidine catabolism: 2, 1
- Fatty Acid Metabolism: 2, 0
- Iron uptake and metabolism: 2, 0
- One carbon pool by folate: 2, 2
- Glycine, serine and threonine metabolism: 2, 5
- Glyoxylate and dicarboxylate metabolism: 2, 2
- Lipid Metabolism: 2, 2
- Glutathione metabolism: 2, 2
- Fatty Acid Degradation: 2, 1
- Amino acid metabolism: Valine, Leucine and Isoleucine biosynthesis: 2, 1
- Starch and sucrose metabolism: 2, 1
- Biomass and maintenance functions: 2, 1
- Nitrogen metabolism: 2, 0
- Phosphonate and phosphate metabolism: 2, 1
- Anaplerotic Reactions: 2, 2
- PEP-dependent transporter: 2, 1
- Pantothenate and CoA biosynthesis: 1, 0
- Urea cycle and metabolism of amino groups: 1, 0
- Alanine, aspartate and glutamate metabolism: 1, 0
- aminophosphonate metabolism: 1, 0
- IMP Biosynthesis: 1, 2
- Cofactor and Prosthetic Group Biosynthesis, Pantothenate and CoA Biosynthesis: 1, 0
- Urea cycle/amino group metabolism: 1, 1
- Lysine degradation: 1, 2
- ROS Detoxification: 1, 1
- Pyrimidine metabolism (De novo): 1, 0
- Energy Metabolism: 1, 1
- Cholesterol metabolism: 1, 2
- Energy Production and Conversion: 1, 1
- Putative Transporters: 1, 0
- Glyoxylate Metabolism: 1, 1
- Photorespiration/Glyoxylate Degredation: 1, 1
- Nitrite metabolism: 1, 1
- Teichoic acid biosynthesis: 1, 1
- Fatty acid elongation: 1, 3
- Cysteine and methionine metabolism: 1, 2
- Methylglyoxal Metabolism: 1, 0
- Oxidoreduction of electron transfer metabolites: 1, 3
- Nicotinate and nicotinamide metabolism: 1, 0
- Vitamin B6 metabolism: 1, 0
- TCA cycle: 1, 1
- Glycolysis: 1, 1
- Propanoate metabolism: 1, 1
- Vitamins and Cofactor Biosynthesis: 1, 0
- Translation: 1, 0
- Carbohydrate Metabolism: 1, 1
- Phosphate and sulfur: 1, 0
- Sulfur Cysteine and methionine metabolism: 1, 0
- Thiamine metabolism: 1, 0
- Tryptophan metabolism: 1, 2
- Aminosugar metabolism: 1, 1
- Amino sugar and nucleotide sugar metabolism: 1, 1
- Channel-type facilitator: 1, 1

Biomass reaction Biomass reaction: 0.000223 10-Formyltetrahydrofolate + 0.513689 L-Alanine + 0.000223 S-Adenosyl-L-methionine + 0.295792 L-Arginine + 0.241055 L-Asparagine + 0.241055 L-Aspartate + 54.1248 ATP + 0.005205 Calcium + 0.005205 Chloride + 0.000576 Coenzyme A + 0.0001 Co2+ + 0.133508 CTP + 0.000709 Copper + 0.09158 L-Cysteine + 0.026166 DATP + 0.027017 DCTP + 0.027017 DGTP + 0.026166 DTTP + 0.000223 Flavin adenine dinucleotide oxidized + 0.006715 Fe2+ + 0.007808 Iron (Fe3+) + 0.26316 L-Glutamine + 0.26316 L-Glutamate + 0.612638 Glycine + 0.215096 GTP + 48.6015 H2O + 0.094738 L-Histidine + 0.290529 L-Isoleucine + 0.195193 Potassium + 0.450531 L-Leucine + 0.343161 L-Lysine + 0.153686 L-Methionine + 0.008675 Magnesium + 0.000223 5,10-Methylenetetrahydrofolate + 0.000691 Manganese + 0.0001 Menaquinol 8 + 0.001831 Nicotinamide adenine dinucleotide + 0.000447 Nicotinamide adenine dinucleotide phosphate + 0.185265 L-Phenylalanine + 0.221055 L-Proline + 0.000223 Pyridoxal 5'-phosphate + 0.000223 Riboflavin C17H20N4O6 + 0.215792 L-Serine + 0.004338 Sulfate + 0.000223 5,6,7,8-Tetrahydrofolate + 0.000223 Thiamine diphosphate + 0.253687 L-Threonine + 0.056843 L-Tryptophan + 0.137896 L-Tyrosine + 0.1 Undecaprenyl-diphospho-N-acetylmuramoyl-(N-acetylglucosamine)-L-ala-D-glu-meso-2,6-diaminopimeloyl-D-ala-D-ala + 0.144104 UTP + 0.423162 L-Valine + 0.000341 Zinc => 53.95 ADP + 53.95 H+ + 53.9457 Phosphate + 0.773903 Diphosphate